One subsystem of Path2Models BMID000000141303, a genome-scale metabolic model of Mycobacterium intracellulare MOTT-02: 3 reactions and 2 genes.
The model assigns no subsystems; reactions are grouped by the KEGG pathway of their KEGG reaction, so a group may be only a fragment of its pathway. Arrows are two-way because the pipeline did not curate directions.

- 15(S)-HPETE(1-) + 2 glutathione ⇌ glutathione disulfide(2-) + H2O + 15(S)-HETE(1-) in the intracellular. Glutathione: 15-HPETE oxidoreductase (EC 1.11.1.9), encoded by OCO_39630.
- 2 glutathione + 5(S)-HPTE ⇌ glutathione disulfide(2-) + H2O + 5-hydroxy-6E,8Z,11Z,14Z-icosatetraenoate in the intracellular. Glutathione: 5-HPETE oxidoreductase (EC 1.11.1.9), encoded by OCO_39630.
- H(+) + an L-amino acid + leukotriene C4 ⇌ 5-L-glutamyl amino acid + leukotriene D4 in the intracellular. (5-Glutamyl)-peptide:amino-acid 5-glutamyltransferase (EC 2.3.2.2), encoded by OCO_06120.

Subsystem: Arachidonic acid metabolism